One subsystem of AGORA2 Ruminococcaceae nov ERR1022299, a genome-scale metabolic model of Ruminococcaceae nov ERR1022299, version 2.01: 10 reactions and 6 genes.

1. Meso-diaminopimelate D-dehydrogenase, EC 1.4.1.16
   meso-2,6-Diaminoheptanedioate + H2O + NADP+ <=> H+ + L-2-Amino-6-oxopimelate + NADPH + Ammonium  (cytosol)
   Genes: ERR1022299.contigs.RAST.CDS.2780

2. dihydrofolate synthase, EC 6.3.2.12
   ATP + Dihydropteroate + L-glutamate => ADP + 7,8-Dihydrofolate + H+ + phosphate  (cytosol)
   Genes: ERR1022299.contigs.RAST.CDS.1352 and ERR1022299.contigs.RAST.CDS.1352

3. tetrahydrofolate NAD oxidoreductase, EC 1.5.1.3
   2 NAD+ + 5,6,7,8-Tetrahydrofolate <=> Folate + H+ + 2 NADH  (cytosol)

4. TetrahydrofolateL-glutamate gamma-ligase (ADP-forming), EC 6.3.2.17
   ATP + L-glutamate + 5,6,7,8-Tetrahydrofolate => ADP + H+ + phosphate + Tetrahydrofolyl-[Glu](2)  (cytosol)
   Genes: ERR1022299.contigs.RAST.CDS.1352 and ERR1022299.contigs.RAST.CDS.1352

5. 5-Formethyltetrahydrofolate Cyclo-Ligase, EC 6.3.3.2
   5-formyltetrahydrofolate(2-) + ATP => ADP + 5,10-Methenyltetrahydrofolate + phosphate  (cytosol)
   Genes: ERR1022299.contigs.RAST.CDS.238

6. Methenyltetrahydrofolate Cyclohydrolase, EC 3.5.4.9
   H2O + 5,10-Methenyltetrahydrofolate <=> 10-Formyltetrahydrofolate + H+  (cytosol)
   Genes: ERR1022299.contigs.RAST.CDS.894 or (ERR1022299.contigs.RAST.CDS.1600 and ERR1022299.contigs.RAST.CDS.1600)

7. Folylpolyglutamate Synthetase (10Fthf), EC 6.3.2.17
   10-Formyltetrahydrofolate + ATP + 4 L-glutamate => 10-formyltetrahydrofolate-[Glu](5) + ADP + 3 H2O + H+ + phosphate  (cytosol)
   Genes: ERR1022299.contigs.RAST.CDS.1352 and ERR1022299.contigs.RAST.CDS.1352

8. Methylenetetrahydrofolate Dehydrogenase (NADP), EC 1.5.1.5
   5,10-Methylenetetrahydrofolate + NADP+ <=> 5,10-Methenyltetrahydrofolate + NADPH  (cytosol)
   Genes: ERR1022299.contigs.RAST.CDS.1600 and ERR1022299.contigs.RAST.CDS.1600

9. Formate-Tetrahydrofolate Ligase, EC 6.3.2.17
   ATP + Formate + 5,6,7,8-Tetrahydrofolate => 10-Formyltetrahydrofolate + ADP + phosphate  (cytosol)
   Genes: ERR1022299.contigs.RAST.CDS.894

10. methylenetetrahydrofolate reductase NADPH2, EC 1.5.1.20
   5-Methyltetrahydrofolate + NADP+ <=> 2 H+ + 5,10-Methylenetetrahydrofolate + NADPH  (cytosol)
   Genes: ERR1022299.contigs.RAST.CDS.2146

Subsystem: Folate metabolism